One subsystem of halo_metacycmodel_50 (Halo-GEM), a genome-scale metabolic model of an organism that the file does not name: 5 reactions and 6 genes.

- 2-oxoglutarate + L-valine ⇌ 3-methyl-2-oxobutanoate + L-glutamate in the system. valine transaminase;L-valine:2-oxoglutarate aminotransferase;branched chain amino acid transaminase (EC 2.6.1.42), encoded by g2635.
- 3-methyl-2-oxobutanoate + CoA + NAD+ → CO2 + isobutanoyl-CoA + NADH in the system. 3-methyl-2-oxobutanoate dehydrogenase;2-oxoisovalerate dehydrogenase (EC 1.2.1.25), encoded by g2494 or g3033.
- (S)-3-hydroxy-isobutanoate + NAD+ → (S)-methylmalonate-semialdehyde + NADH + H+ in the system. 3-hydroxyisobutyrate dehydrogenase (EC 1.1.1.31), encoded by g0243.
- (S)-methylmalonate-semialdehyde + CoA + NAD+ + H2O → hydrogencarbonate + NADH + propanoyl-CoA + H+ in the system. methylmalonate-semialdehyde dehydrogenase (EC 1.2.1.27), encoded by g0820.
- (S)-3-hydroxy-isobutanoyl-CoA ⇌ methylacrylyl-CoA + H2O in the system. enoyl-CoA hydratase;3-hydroxy-isobutyryl-CoA hydro-lyase (EC 4.2.1.17), encoded by g0244.

Genes: g2635, g0243, g2494, g3033, g0820, g0244

Subsystem: L-valine degradation I